Histidine metabolism in an organism or community that the file does not name
Subsystem of C3M06 (sirno/niche_expansion_data), a genome-scale metabolic model of an organism or community that the file does not name. It holds 15 reactions and 19 genes.
The model file names no subsystems; reactions are grouped by the subsystem or pathway that their identifiers have in BiGG, VMH, KEGG or MetaCyc, so a group may be only a fragment of its pathway.

reaction | equation | compartment | EC | gene rule | PMID
PRPPS: Phosphoribosylpyrophosphate synthetase | ATP + Alpha-D-Ribose 5-phosphate <-> AMP + H+ + 5-Phospho-alpha-D-ribose 1-diphosphate | cytosol | 2.7.6.1 | SEED_fig_6666666_289278_peg_1406 | -
ATPPRT: ATP phosphoribosyltransferase | ATP + 5-Phospho-alpha-D-ribose 1-diphosphate -> Diphosphate + 1-(5-Phosphoribosyl)-ATP | cytosol | 2.4.2.17 | SEED_fig_6666666_289278_peg_328 | -
PRATPP: Phosphoribosyl-ATP pyrophosphatase | H2O + 1-(5-Phosphoribosyl)-ATP -> H+ + Diphosphate + 1-(5-Phosphoribosyl)-AMP | cytosol | 3.6.1.31 | SEED_fig_6666666_289278_peg_1765 or SEED_fig_6666666_289278_peg_2206 | -
PRAMPC: Phosphoribosyl-AMP cyclohydrolase | H2O + 1-(5-Phosphoribosyl)-AMP -> 1-(5-Phosphoribosyl)-5-[(5-phosphoribosylamino)methylideneamino]imidazole-4-carboxamide | cytosol | 3.5.4.19 | SEED_fig_6666666_289278_peg_1765 or SEED_fig_6666666_289278_peg_2206 | -
PRMICI: 1-(5-phosphoribosyl)-5-[(5-phosphoribosylamino)methylideneamino)imidazole-4-carboxamide isomerase | 1-(5-Phosphoribosyl)-5-[(5-phosphoribosylamino)methylideneamino]imidazole-4-carboxamide <-> 5-[(5-phospho-1-deoxyribulos-1-ylamino)methylideneamino]-1-(5-phosphoribosyl)imidazole-4-carboxamide | cytosol | 5.3.1.16 | SEED_fig_6666666_289278_peg_824 | -
IG3PS: Imidazole-glycerol-3-phosphate synthase | L-Glutamine + 5-[(5-phospho-1-deoxyribulos-1-ylamino)methylideneamino]-1-(5-phosphoribosyl)imidazole-4-carboxamide -> 5-Amino-1-(5-Phospho-D-ribosyl)imidazole-4-carboxamide + D-erythro-1-(Imidazol-4-yl)glycerol 3-phosphate + L-Glutamate + H+ | cytosol | 4.1.3.- | SEED_fig_6666666_289278_peg_2702 or (SEED_fig_6666666_289278_peg_2207 and SEED_fig_6666666_289278_peg_2702) | -
IGPDH: Imidazoleglycerol-phosphate dehydratase | D-erythro-1-(Imidazol-4-yl)glycerol 3-phosphate -> H2O + 3-(Imidazol-4-yl)-2-oxopropyl phosphate | cytosol | 4.2.1.19 | SEED_fig_6666666_289278_peg_2179 | -
HSTPT: Histidinol-phosphate transaminase | L-Glutamate + 3-(Imidazol-4-yl)-2-oxopropyl phosphate -> 2-Oxoglutarate + L-Histidinol phosphate | cytosol | 2.6.1.9 | SEED_fig_6666666_289278_peg_2877 or SEED_fig_6666666_289278_peg_4633 | -
HISTP: Histidinol-phosphatase | H2O + L-Histidinol phosphate -> L-Histidinol + Phosphate | cytosol | 3.1.3.15 | SEED_fig_6666666_289278_peg_2736 | -
HISTD: Histidinol dehydrogenase | H2O + L-Histidinol + 2 NAD+ -> 3 H+ + L-Histidine + 2 NADH | cytosol | 1.1.1.23 | SEED_fig_6666666_289278_peg_299 or SEED_fig_6666666_289278_peg_3068 | -
HISDr: Histidase r | L-Histidine -> Ammonium + Urocanate | cytosol | 4.3.1.3 | SEED_fig_6666666_289278_peg_3077 | -
URCN: Urocanase | H2O + Urocanate -> 4-Imidazolone-5-propanoate | cytosol | 4.2.1.49 | SEED_fig_6666666_289278_peg_3079 | -
IZPN: Imidazolonepropionase | H2O + 4-Imidazolone-5-propanoate -> H+ + N-Formimidoyl-L-glutamate | cytosol | 3.5.2.7 | SEED_fig_6666666_289278_peg_3076 or SEED_fig_6666666_289278_peg_3863 | -
FORGLUIH | 2 H+ + H2O + N-Formimidoyl-L-glutamate -> Ammonia + N-Formyl-L-glutamate | cytosol | 3.5.3.13 | SEED_fig_6666666_289278_peg_3075 | -
NFORGLUAH: N-Formyl-L-glutamate amidohydrolase | H2O + N-Formyl-L-glutamate -> Formate + L-Glutamate + 2 H+ | cytosol | 3.5.1.68 | SEED_fig_6666666_289278_peg_3078 | -